Organism: Bos taurus
Category: Metabolite Pathway / Metabolic
Propagated by homology from SMP0034409

## Description
A triglyceride (TG, triacylglycerol, TAG, or triacylglyceride) is an ester derived from glycerol and three fatty acids. Triglycerides are the main constituents of body fat in humans and other animals, as well as vegetable fat. They are also present in the blood to enable the bidirectional transference of adipose fat and blood glucose from the liver, and are a major component of human skin oils. (Wikipedia) De novo biosynthesis of triglycerides is also known as the phosphatidic acid pathway, and it is mainly associated with the liver and adipose tissue. All membrane-localized enzymes are coloured dark green in the image. First, dihydroxyacetone phosphate (or glycerone phosphate) from glycolysis is used by the cytosolic enzyme glycerol-3-phosphate dehydrogenase [NAD(+)] to synthesize sn-glycerol 3-phosphate. Second, the mitochondrial outer membrane enzyme glycerol-3-phosphate acyltransferase esterifies an acyl-group to the sn-1 position of sn-glycerol 3-phosphate to form 1-acyl-sn-glycerol 3-phosphate (lysophosphatidic acid or LPA). The next three steps are localized to the endoplasmic reticulum membrane. The enzyme 1-acyl-sn-glycerol-3-phosphate acyltransferase converts LPA into phosphatidic acid (1,2-diacyl-sn-glycerol 3-phosphate) by esterifying an acyl-group to the sn-2 position of the glycerol backbone. Next, magnesium-dependent phosphatidate phosphatase catalyzes the conversion of phosphatidic acid into diacylglycerol. Last, the enzyme diacylglycerol O-acyltransferase synthesizes triacylglycerol from diacylglycerol and a fatty acyl-CoA.

## Proteins
Glycerol-3-phosphate dehydrogenase [NAD(+)], cytoplasmic (GPD1, Q5EA88)

## Metabolites
Coenzyme A; DG(20:0/i-24:0/0:0); Dihydroxyacetone phosphate; Eicosanoyl-CoA; Glycerol 3-phosphate; Hydrogen Ion; Isopentadecanoyl-CoA; Isotetracosanoyl-CoA; LysoPA(20:0/0:0); NAD; NADH; PA(20:0/i-24:0); Phosphate; TG(20:0/i-24:0/i-15:0); Water

## Reactions among these elements
1. Dihydroxyacetone phosphate + NADH => Glycerol 3-phosphate + NAD; enzyme: Glycerol-3-phosphate dehydrogenase [NAD(+)], cytoplasmic (GPD1)
2. Eicosanoyl-CoA + Glycerol 3-phosphate => Coenzyme A + LysoPA(20:0/0:0); enzyme: Glycerol-3-phosphate acyltransferase (GNPAT)
3. LysoPA(20:0/0:0) + Isotetracosanoyl-CoA => Coenzyme A + PA(20:0/i-24:0); enzyme: 1-Acyl-sn-glycerol-3-phosphate acyltransferase (AGPAT1)
4. PA(20:0/i-24:0) + Water => DG(20:0/i-24:0/0:0) + Phosphate; enzyme: Phosphatidate phosphatase
5. DG(20:0/i-24:0/0:0) + Isopentadecanoyl-CoA => TG(20:0/i-24:0/i-15:0) + Coenzyme A; enzyme: Diacylglycerol O-acyltransferase

## References
PMID 16305752, PMID 16276094, PMID 11860120, PMID 19393038, PMID 11827942, PMID 12077321

Pathway: De Novo Triacylglycerol Biosynthesis TG(20:0/i-24:0/i-15:0) (SMP0160087)